Cardiolipin Biosynthesis CL(i-12:0/i-12:0/18:0/a-21:0) (SMP0375938)

Organism: Homo sapiens
Category: Metabolite Pathway / Metabolic

Summary:
Cardiolipin (CL) is an important component of the inner mitochondrial membrane where it constitutes about 20% of the total lipid composition. It is essential for the optimal function of numerous enzymes that are involved in mitochondrial energy metabolism (Wikipedia). Cardiolipin biosynthesis occurs mainly in the mitochondria, but there also exists an alternative synthesis route for CDP-diacylglycerol that takes place in the endoplasmic reticulum. This second route may supplement this pathway. All membrane-localized enzymes are coloured dark green in the image. First, dihydroxyacetone phosphate (or glycerone phosphate) from glycolysis is used by the cytosolic enzyme glycerol-3-phosphate dehydrogenase [NAD(+)] to synthesize sn-glycerol 3-phosphate. Second, the mitochondrial outer membrane enzyme glycerol-3-phosphate acyltransferase esterifies an acyl-group to the sn-1 position of sn-glycerol 3-phosphate to form 1-acyl-sn-glycerol 3-phosphate (lysophosphatidic acid or LPA). Third, the enzyme 1-acyl-sn-glycerol-3-phosphate acyltransferase converts LPA into phosphatidic acid (PA or 1,2-diacyl-sn-glycerol 3-phosphate) by esterifying an acyl-group to the sn-2 position of the glycerol backbone. PA is then transferred to the inner mitochondrial membrane to continue cardiolipin synthesis. Fourth, magnesium-dependent phosphatidate cytidylyltransferase catalyzes the conversion of PA into CDP-diacylglycerol. Fifth, CDP-diacylglycerol--glycerol-3-phosphate 3-phosphatidyltransferase synthesizes phosphatidylglycerophosphate (PGP). Sixth, phosphatidylglycerophosphatase and protein-tyrosine phosphatase dephosphorylates PGP to form phosphatidylglycerol (PG). Last, cardiolipin synthase catalyzes the synthesis of cardiolipin by transferring a phosphatidyl group from a second CDP-diacylglycerol to PG. It requires a divalent metal cation cofactor.

Proteins:
Glycerol-3-phosphate dehydrogenase [NAD(+)], cytoplasmic (GPD1, P21695); 1-Acyl-sn-glycerol-3-phosphate acyltransferase epsilon (AGPAT5, Q9NUQ2); Phosphatidate cytidylyltransferase 2 (CDS2, O95674); CDP-diacylglycerol--glycerol-3-phosphate 3-phosphatidyltransferase, mitochondrial (PGS1, Q32NB8); Phosphatidylglycerophosphatase and protein-tyrosine phosphatase 1 (PTPMT1, Q8WUK0); Cardiolipin synthase (CRLS1, Q9UJA2); Glycerol-3-phosphate acyltransferase

Genes in the diagram:
GPAM

Metabolites:
CDP-DG(i-12:0/i-12:0); Coenzyme A; Cytidine monophosphate; Cytidine triphosphate; Dihydroxyacetone phosphate; Glycerol 3-phosphate; Hydrogen Ion; Isododecanoyl-CoA; LysoPA(i-12:0/0:0); NAD; NADH; PA(i-12:0/i-12:0); PG(16:0/16:0); PGP(i-12:0/i-12:0); Phosphate; Pyrophosphate; Water

Reactions among these elements:
1. Dihydroxyacetone phosphate + NADH => Glycerol 3-phosphate + NAD; catalysed by Glycerol-3-phosphate dehydrogenase [NAD(+)], cytoplasmic (GPD1)
2. Isododecanoyl-CoA + Glycerol 3-phosphate => Coenzyme A + LysoPA(i-12:0/0:0); catalysed by Glycerol-3-phosphate acyltransferase (GPAM)
3. LysoPA(i-12:0/0:0) + Isododecanoyl-CoA => PA(i-12:0/i-12:0) + Coenzyme A; catalysed by 1-Acyl-sn-glycerol-3-phosphate acyltransferase epsilon (AGPAT5)
4. Cytidine triphosphate + PA(i-12:0/i-12:0) => Pyrophosphate + CDP-DG(i-12:0/i-12:0); catalysed by Phosphatidate cytidylyltransferase 2 (CDS2)
5. CDP-DG(i-12:0/i-12:0) + Glycerol 3-phosphate => PGP(i-12:0/i-12:0) + Cytidine monophosphate; catalysed by CDP-diacylglycerol--glycerol-3-phosphate 3-phosphatidyltransferase, mitochondrial (PGS1)

References:
PMID 16678169, PMID 21173190, PMID 22409430, PMID 16460752, PMID 24549054, PMID 7772607, PMID 14702039, PMID 17974005